One subsystem of AGORA2 Escherichia coli DEC4E, a genome-scale metabolic model of Escherichia coli DEC4E, version 2.01: 8 reactions and 18 genes.

- 4-Aminobutanal + Water + Nicotinamide adenine dinucleotide → 4-Aminobutanoate + 2 proton + Nicotinamide adenine dinucleotide - reduced in the cytosol. Aminobutyraldehyde Dehydrogenase (EC 1.2.1.-, 1.2.1.19, 1.2.1.3), encoded by (WP_000048659.1 or WP_001075665.1 or WP_000115947.1 or WP_000153502.1 or WP_001301920.1) or BC73_RS15455 or (BC73_RS05070 or WP_000799956.1) or BC73_RS15340.
- 4-Aminobutanal + Water + Nicotinamide adenine dinucleotide phosphate ⇌ 4-Aminobutanoate + 2 proton + Nicotinamide adenine dinucleotide phosphate - reduced in the cytosol. 4-Aminobutyraldehyde:nad[c]+ oxidoreductase (EC 1.2.1.3), encoded by WP_000048659.1 or WP_001075665.1 or WP_000115947.1 or WP_000153502.1 or WP_001301920.1.
- L-aspartate + proton → beta-alanine + Carbon dioxide in the cytosol. Aspartate 1-Decarboxylase (EC 4.1.1.11, 4.1.1.15), encoded by 868153.3.5487.peg.
- Anserine + Water ⇌ 3-Methylhistidine + beta-alanine in the cytosol. beta-Alanyl-N(pai)-methyl-L-histidine hydrolase, encoded by WP_000444585.1.
- beta-Alanopine + Water + Nicotinamide adenine dinucleotide ⇌ beta-alanine + proton + Nicotinamide adenine dinucleotide - reduced + Pyruvate in the cytosol. N-(D-1-carboxyethyl)-beta-alanine:NAD+ oxidoreductase(beta-alanine-forming), encoded by WP_000624372.1 or BC73_RS00480.
- Water + N-Acetyl-beta-alanine ⇌ Acetate + beta-alanine in the cytosol. N-Acetyl-beta-alanine amidohydrolase, encoded by WP_001301829.1 or BC73_RS20565 or WP_000271153.1.
- beta-Alanyl-CoA ⇌ proton + Ammonium + acryloyl-CoA(4-) in the cytosol. beta-Alanyl-CoA cmmonia-lyase, encoded by BC73_RS02565 or WP_001230094.1.
- beta-Aminopropion aldehyde + Water + Nicotinamide adenine dinucleotide → beta-alanine + 2 proton + Nicotinamide adenine dinucleotide - reduced in the cytosol. Beta-Aminopropion Aldehyde:NAD+ Oxidoreductase, encoded by (WP_001301920.1 or WP_000153502.1 or WP_000115947.1 or WP_001075665.1 or WP_000048659.1) or BC73_RS15340.

Genes: WP_000048659.1, WP_001075665.1, WP_000115947.1, WP_000153502.1, WP_001301920.1, BC73_RS15455, BC73_RS05070, WP_000799956.1, BC73_RS15340, 868153.3.5487.peg, BC73_RS02565, WP_001230094.1, WP_000444585.1, WP_000624372.1, BC73_RS00480, WP_001301829.1, BC73_RS20565, WP_000271153.1

Subsystem: Beta-alanine metabolism